Amino sugar and nucleotide sugar metabolism in Octadecabacter arcticus 238
Subsystem of KBase model GCF_000155735.2, a genome-scale metabolic model of Octadecabacter arcticus 238. It holds 9 reactions and 11 genes.
The model file names no subsystems; reactions are grouped by the subsystem or pathway that their identifiers have in BiGG, VMH, KEGG or MetaCyc, so a group may be only a fragment of its pathway.

- H2O + N-Acetyl-D-glucosamine 6-phosphate <-> Acetate + D-Glucosamine phosphate in the cytosol. N-Acetyl-D-glucosamine-6-phosphate amidohydrolase (EC 3.5.1.25), encoded by OA238_RS14645. KEGG R02059.
- D-Glucosamine1-phosphate <-> D-Glucosamine phosphate in the cytosol. D-Glucosamine 1-phosphate 1,6-phosphomutase (EC 5.4.2.10), encoded by OA238_RS14870. KEGG R02060.
- H2O + Phosphoenolpyruvate + N-Acetyl-D-mannosamine -> Phosphate + Neu5Ac in the cytosol. phosphoenolpyruvate:N-acetyl-D-mannosamine C-(1-carboxyvinyl)transferase (phosphate-hydrolysing, 2-carboxy-2-oxoethyl-forming) (EC 2.5.1.56, 4.1.3.19), encoded by OA238_RS25040. KEGG R01804.
- CTP + Neu5Ac -> PPi + H+ + CMP-N-acetylneuraminate in the cytosol. CTP:N-acetylneuraminate cytidylyltransferase (EC 2.7.7.43), encoded by OA238_RS25025. KEGG R01117.
- NADP + UDP-MurNAc <-> NADPH + H+ + UDP-N-acetylglucosamine enolpyruvate in the cytosol. UDP-N-acetylmuramate:NADP+ oxidoreductase (EC 1.1.1.158, 1.3.1.98), encoded by OA238_RS14180 and OA238_RS14185. KEGG R03192.
- UDP-N-acetylglucosamine + Phosphoenolpyruvate <-> Phosphate + UDP-N-acetylglucosamine enolpyruvate in the cytosol. Phosphoenolpyruvate:UDP-N-acetyl-D-glucosamine 1-carboxyvinyl-transferase (EC 2.5.1.7), encoded by OA238_RS13085. KEGG R00660.
- Acetyl-CoA + D-Glucosamine1-phosphate -> CoA + H+ + N-Acetyl-D-glucosamine1-phosphate in the cytosol. Acetyl-CoA:D-glucosamine-1-phosphate N-acetyltransferase (EC 2.3.1.157), encoded by OA238_RS15845. KEGG R05332.
- UTP + N-Acetyl-D-glucosamine1-phosphate <-> PPi + UDP-N-acetylglucosamine in the cytosol. UTP:N-acetyl-alpha-D-glucosamine-1-phosphate uridylyltransferase (EC 2.7.7.23), encoded by OA238_RS15845. KEGG R00416.
- UDP-N-acetylglucosamine <-> UDP-N-acetyl-D-galactosamine in the cytosol. UDP-N-acetyl-D-glucosamine 4-epimerase (EC 5.1.3.2, 5.1.3.7), encoded by OA238_RS22820 and OA238_RS19230 and OA238_RS03345. KEGG R00418.

Genes: OA238_RS25025, OA238_RS22820, OA238_RS19230, OA238_RS03345, OA238_RS14645, OA238_RS25040, OA238_RS14180, OA238_RS14185, OA238_RS13085, OA238_RS15845, OA238_RS14870